Cysteine and methionine metabolism in Shigella flexneri 2a str. 2457T
Subsystem of Shigella flexneri 2a str. 2457T_GCF_000007405.1.seed (wupeng1998/PEAR), a genome-scale metabolic model of Shigella flexneri 2a str. 2457T. It holds 21 reactions and 16 genes.
The model file names no subsystems; reactions are grouped by the subsystem or pathway that their identifiers have in BiGG, VMH, KEGG or MetaCyc, so a group may be only a fragment of its pathway.

1. acetyl-CoA:L-serine O-acetyltransferase, EC 2.3.1.30
   Acetyl-CoA + L-Serine -> CoA + O-Acetyl-L-serine  (cytosol)
   Genes: WP_001277561.1

2. O3-acetyl-L-serine:hydrogen-sulfide 2-amino-2-carboxyethyltransferase, EC 2.5.1.47, 2.5.1.65
   H2S + O-Acetyl-L-serine -> Acetate + L-Cysteine  (cytosol)
   Genes: WP_000034407.1 or WP_005063508.1

3. O-Acetyl-L-homoserine succinate-lyase (adding cysteine), EC 2.5.1.48
   L-Cysteine + O-Acetyl-L-homoserine <-> Acetate + H+ + Cystathionine  (cytosol)
   Genes: WP_005050443.1

4. O3-Acetyl-L-serine acetate-lyase (adding hydrogen sulfide), EC 2.5.1.47, 2.5.1.48
   H2S2O3 + O-Acetyl-L-serine <-> Acetate + H+ + S-sulfocysteine  (cytosol)
   Genes: WP_005063508.1

5. RXN-721
   L-Cysteine + O-Acetyl-L-homoserine <-> Acetate + H+ + (2R)-2-azaniumyl-4-{[(2R)-2-azaniumyl-2-carboxylatoethyl]sulfanyl}butanoate  (cytosol)
   Genes: WP_005050443.1

6. O-Succinyl-L-homoserine succinate-lyase (adding cysteine), EC 2.5.1.48, 4.2.99.9
   L-Cysteine + O-Succinyl-L-homoserine <-> Succinate + H+ + (2R)-2-azaniumyl-4-{[(2R)-2-azaniumyl-2-carboxylatoethyl]sulfanyl}butanoate  (cytosol)
   Genes: WP_005050443.1

7. L-Cysteine:2-oxoglutarate aminotransferase, EC 2.6.1.1, 2.6.1.3
   2-Oxoglutarate + L-Cysteine <-> L-Glutamate + Mercaptopyruvate  (cytosol)
   Genes: WP_000462668.1

8. 2-keto-4-methylthiobutyrate transamination, EC 2.6.1.5, 2.6.1.57
   L-Glutamate + 4-methylthio 2-oxobutyrate <-> 2-Oxoglutarate + L-Methionine  (cytosol)
   Genes: WP_000183927.1

9. 5-Methyltetrahydropteroyltri-L-glutamate:L-homocysteine S-methyltransferase, EC 2.1.1.14
   Homocysteine + 5-Methyltetrahydropteroyltri-L-glutamate <-> L-Methionine + Tetrahydropteroyltri-L-glutamate  (cytosol)
   Genes: WP_000153987.1

10. ATP:L-methionine S-adenosyltransferase, EC 2.5.1.6
   H2O + ATP + L-Methionine -> Phosphate + PPi + S-Adenosyl-L-methionine + H+  (cytosol)
   Genes: WP_001062128.1

11. S-adenosyl-L-methionine carboxy-lyase [(5-deoxy-5-adenosyl)(3-aminopropyl)methylsulfonium-forming], EC 4.1.1.50
   S-Adenosyl-L-methionine + H+ -> CO2 + S-Adenosylmethioninamine  (cytosol)
   Genes: WP_000734287.1

12. S-Adenosylmethioninamine:putrescine 3-aminopropyltransferase, EC 2.5.1.16
   Putrescine + S-Adenosylmethioninamine -> H+ + 5-Methylthioadenosine + Spermidine  (cytosol)
   Genes: WP_000818422.1

13. Methylthioadenosine methylthioribohydrolase, EC 3.2.2.16, 3.2.2.9
   H2O + 5-Methylthioadenosine <-> Adenine + 5-Methylthio-D-ribose  (cytosol)
   Genes: WP_000689844.1 and WP_000689844.1

14. S-Adenosyl-L-homocysteine homocysteinylribohydrolase, EC 3.2.2.9
   H2O + S-Adenosyl-homocysteine <-> Adenine + S-Ribosylhomocysteine  (cytosol)
   Genes: WP_000689844.1

15. L-methionine:oxidized-thioredoxin S-oxidoreductase, EC 1.8.4.13, 1.8.4.14
   H2O + L-Methionine + trdox <-> L-Methionine S-oxide + trdrd  (cytosol)
   Genes: WP_001295196.1 or WP_001043881.1

16. 5-Methyltetrahydrofolate:L-homocysteine S-methyltransferase, EC 2.1.1.13
   Homocysteine + 5-Methyltetrahydrofolate <-> L-Methionine + Tetrahydrofolate  (cytosol)
   Genes: WP_000096021.1

17. D-cysteine sulfide-lyase (deaminating; pyruvate-forming), EC 4.4.1.15
   H2O + D-Cysteine <-> NH3 + Pyruvate + H+ + H2S  (cytosol)
   Genes: WP_001128248.1

18. O4-succinyl-L-homoserine:hydrogen sulfide S-(3-amino-3-carboxypropyl)transferase, EC 2.5.1.-, 2.5.1.48
   H2S + O-Succinyl-L-homoserine -> Succinate + Homocysteine  (cytosol)
   Genes: WP_005050443.1

19. Succinyl-CoA:L-homoserine O-succinyltransferase, EC 2.3.1.46
   Succinyl-CoA + L-Homoserine -> CoA + O-Succinyl-L-homoserine  (cytosol)
   Genes: WP_001122794.1

20. O-Succinyl-L-homoserine succinate-lyase (deaminating; 2-oxobutanoate-forming), EC 2.5.1.48, 4.3.1.-
   H2O + O-Succinyl-L-homoserine -> NH3 + Succinate + H+ + 2-Oxobutyrate  (cytosol)
   Genes: WP_005050443.1

21. S-Adenosyl-L-homocysteine hydrolase, EC 3.3.1.1
   H2O + S-Adenosyl-homocysteine -> Homocysteine + Adenosine  (cytosol)